One subsystem of KBase model GCF_000091785.1, a genome-scale metabolic model of Legionella longbeachae NSW150: 6 reactions and 4 genes.
The model file names no subsystems; reactions are grouped by the subsystem or pathway that their identifiers have in BiGG, VMH, KEGG or MetaCyc, so a group may be only a fragment of its pathway.

- NADP + 5-10-Methylenetetrahydrofolate ⇌ NADPH + 5-10-Methenyltetrahydrofolate in the cytosol. 5,10-methylenetetrahydrofolate:NADP+ oxidoreductase (EC 1.5.1.5), encoded by folD.
- H2O + 5-10-Methenyltetrahydrofolate ⇌ H+ + 10-Formyltetrahydrofolate in the cytosol. 5,10-Methenyltetrahydrofolate 5-hydrolase(decyclizing) (EC 3.5.4.9), encoded by folD.
- ATP + 5-Formyltetrahydrofolate → ADP + Phosphate + 5-10-Methenyltetrahydrofolate in the cytosol. 5-Formyltetrahydrofolate cyclo-ligase (ADP-forming) (EC 6.3.3.2), encoded by LLO_RS13855.
- NADP + Tetrahydrofolate ⇌ NADPH + H+ + Dihydrofolate in the cytosol. 5,6,7,8-Tetrahydrofolate:NADP+ oxidoreductase (EC 1.5.1.3), encoded by LLO_RS00890 or LLO_RS02410.
- NADP + Dihydrofolate ⇌ NADPH + H+ + Folate in the cytosol. Dihydrofolate:NADP+ oxidoreductase (EC 1.5.1.3), encoded by LLO_RS00890 or LLO_RS02410.
- NADPH + H+ + 5-10-Methylenetetrahydrofolate → NADP + 5-Methyltetrahydrofolate in the cytosol. 5-methyltetrahydrofolate:NADP+ oxidoreductase (EC 1.5.1.20), no gene assigned.

Subsystem: One carbon pool by folate